Amino Acid Metabolism in an organism or community that the file does not name
Subsystem of SRR9220133.asm1 (Gibbons-Lab/2021_microbiome_course_data), a genome-scale metabolic model of an organism or community that the file does not name. It holds 45 reactions and 20 genes.
The model file names no subsystems; reactions are grouped by the subsystem or pathway that their identifiers have in BiGG, VMH, KEGG or MetaCyc, so a group may be only a fragment of its pathway.

reaction | equation | compartment | EC | gene rule | PMID
2 methylbutanal dehydrogenase acid forming | 2 methylbutyraldehyde + H2O + Nicotinamide adenine dinucleotide ⇌ 2 methyl butanoic acid + 2 H+ + Nicotinamide adenine dinucleotide - reduced | cytosol | - | - | -
Acetolactate synthase | (S)-2-Acetolactate + Thiamine diphosphate ⇌ Hydroxy ethyl Thiamin diphosphate + Pyruvate | cytosol | 2.2.1.6 | k141_101_4 | -
O3-Acetyl-L-serine acetate-lyase (adding hydrogen sulfide) | O-Acetyl-L-serine + Reduced thioredoxin + Thiosulfate → Acetate + L-Cysteine + Sulfite + Oxidized thioredoxin + H+ | cytosol | - | k141_82_141 | -
Aspartate transaminase | 2-Oxoglutarate + L-Cysteine → L-Glutamate + Mercaptopyruvate | cytosol | - | k141_82_38 | -
Aminopeptidase | Ala L glu L + H2O ⇌ L-Alanine + L-Glutamate | cytosol | - | k141_82_119 | -
L-alanine dehydrogenase | L-Alanine + H2O + Nicotinamide adenine dinucleotide → H+ + Nicotinamide adenine dinucleotide - reduced + Ammonium + Pyruvate | cytosol | 1.4.1.1 | k141_68_113 | -
Aminopeptidase | Ala-Gln + H2O ⇌ L-Alanine + L-Glutamine | cytosol | - | k141_82_119 | -
Aminopeptidase | Ala L asp L + H2O ⇌ L-Alanine + L-Aspartate | cytosol | - | k141_82_119 | -
Aminopeptidase | H2O + H+ + Met L ala L C8H16N2O3S ⇌ L-Alanine + L-Methionine | cytosol | - | k141_82_119 | -
Aminopeptidase | Ala-L-Thr-L + H2O ⇌ L-Alanine + L-Threonine | cytosol | - | k141_82_119 | -
Aminopeptidase | L-alanylglycine + H2O ⇌ L-Alanine + Glycine | cytosol | - | k141_82_119 | -
Aminopeptidase | Ala-Leu + H2O ⇌ L-Alanine + L-Leucine | cytosol | - | k141_82_119 | -
Aminopeptidase | Ala-His + H2O ⇌ L-Alanine + L-Histidine | cytosol | - | k141_82_119 | -
Gly-Leu aminopeptidase | Gly-Leu + H2O ⇌ Glycine + L-Leucine + H+ | cytosol | - | k141_82_119 | -
Aminopeptidase | Gly asn L + H2O ⇌ L-Asparagine + Glycine | cytosol | - | k141_82_119 | -
Aminopeptidase | Gly asp L + H2O ⇌ L-Aspartate + Glycine | cytosol | - | k141_82_119 | -
Aminopeptidase | Gly-Gln + H2O ⇌ L-Glutamine + Glycine | cytosol | - | k141_82_119 | -
Carbamoyl-phosphate synthase (glutamine-hydrolysing) | 2 ATP + L-Glutamine + H2O + Bicarbonate → 2 ADP + Carbamoyl phosphate + L-Glutamate + 2 H+ + Phosphate | cytosol | - | k141_46_104 and k141_46_105 | -
Ornithine carbamoyltransferase | Carbamoyl phosphate + Ornithine ⇌ L-Citrulline + H+ + Phosphate | cytosol | - | k141_78_115 | -
Aminopeptidase | Gly glu L + H2O ⇌ L-Glutamate + Glycine | cytosol | - | k141_82_119 | -
Aminopeptidase | Gly-Met + H2O ⇌ Glycine + L-Methionine | cytosol | - | k141_82_119 | -
Gly-Cys aminopeptidase | Gly-Cys + H2O ⇌ L-Cysteine + Glycine + H+ | cytosol | - | k141_82_119 | -
Gly-Phe aminopeptidase | Gly-Phe + H2O ⇌ Glycine + L-Phenylalanine + H+ | cytosol | - | k141_82_119 | -
Gly-Try aminopeptidase | Gly-Tyr + H2O ⇌ Glycine + L-Tyrosine + H+ | cytosol | - | k141_82_119 | -
Phospho-threonine phosphatase | H2O + L-Threonine O-3-phosphate ⇌ Phosphate + L-Threonine | cytosol | - | - | -
Threonine phosphotransferase | O-Phospho-L-serine + L-Threonine → L-Serine + L-Threonine O-3-phosphate | cytosol | - | k141_49_56 | -
Aminopeptidase | Gly pro L C7H12N2O3 + H2O → Glycine + H+ + L-Proline | cytosol | - | k141_82_119 | -
Proline oxidase (L-proline, NADP) | Nicotinamide adenine dinucleotide phosphate + L-Proline → 1-Pyrroline-5-carboxylate + 2 H+ + Nicotinamide adenine dinucleotide phosphate - reduced | cytosol | 1.5.1.2 | k141_25_31 | -
Aminopeptidase | H2O + Proline-histidine-glutamine tripeptide → L-Glutamate + L-Histidine + L-Proline | cytosol | - | k141_82_119 | -
Aminopeptidase | H2O + Lysine-glutamine-glycine tripeptide → L-Glutamate + Glycine + L-Lysine | cytosol | - | k141_82_119 | -
Aminopeptidase | Glycine-glycine-glutamine tripeptide + H2O → L-Glutamine + 2 Glycine | cytosol | - | k141_82_119 | -
Aminopeptidase | H2O + Serine-glutamine-glycine tripeptide → L-Glutamate + Glycine + L-Serine | cytosol | - | k141_82_119 | -
Aspartate-semialdehyde dehydrogenase | 4-Phospho-L-aspartate + Nicotinamide adenine dinucleotide phosphate - reduced + H+ ⇌ L-Aspartate 4-semialdehyde + Nicotinamide adenine dinucleotide phosphate + Phosphate | cytosol | - | k141_82_67 | -
Cystathionine gamma-lyase | O-Acetyl-L-serine + L-Homocysteine → Acetate + L-Cystathionine + H+ | cytosol | - | k141_8_10 | -
3-dehydroquinate synthase | 2-Dehydro-3-deoxy-D-arabino-heptonate 7-phosphate → 3-Dehydroquinate + Phosphate | cytosol | - | k141_49_46 | -
Homocitrate synthase | Acetyl-CoA + 2-Oxoglutarate + H2O + 2 H+ → Coenzyme A + 2 Hydroxybutane 1 2 4 tricarboxylate C7H7O7 | cytosol | - | k141_46_63 | -
L-Histidinol NAD oxidoreductase | L-Histidinol + Nicotinamide adenine dinucleotide → H+ + L-Histidinal + Nicotinamide adenine dinucleotide - reduced | cytosol | - | k141_31_120 | -
L-Histidinal NAD oxidoreductase | H2O + L-Histidinal + Nicotinamide adenine dinucleotide → 2 H+ + L-Histidine + Nicotinamide adenine dinucleotide - reduced | cytosol | - | k141_31_120 | -
5-methyltetrahydropteroyltriglutamate methyltransferase | S-Adenosyl-L-homocysteine + H+ + 5 Methyltetrahydropteroyltri L glutamate C25H36N8O12 ⇌ S-Adenosyl-L-methionine + Tetrahydropteroyltri L glutamate C24H34N8O12 | cytosol | - | k141_101_62 | -
Phosphoribosyl-ATP pyrophosphatase | H2O + 1-(5-Phosphoribosyl)-ATP → Diphosphate + 1-(5-Phosphoribosyl)-AMP + H+ | cytosol | - | k141_31_126 | -
3-phosphoshikimate 1-carboxyvinyltransferase | Phosphoenolpyruvate + Shikimate 5-phosphate ⇌ 5-O-(1-Carboxyvinyl)-3-phosphoshikimate + Phosphate | cytosol | - | k141_84_26 | -
2 oxobutanoyl coa phosphotransacetylation | 2-Methylbutanoyl-CoA + Phosphate → 2 methylbutanoyl p + Coenzyme A | cytosol | - | k141_82_45 | -
2 methylbutanoyl p acyl kinase | 2 methylbutanoyl p + ADP → 2 methyl butanoic acid + ATP | cytosol | - | k141_82_44 | -
PUTA3 | L-Glutamate 5-semialdehyde + H2O + Nicotinamide adenine dinucleotide → L-Glutamate + 2 H+ + Nicotinamide adenine dinucleotide - reduced | cytosol | 1.2.1.88, 1.5.1.12 | k141_25_31 | -
Phosphoserine:homoserine phosphotransferase | L-Homoserine + O-Phospho-L-serine → O-Phospho-L-homoserine + L-Serine | cytosol | - | k141_49_56 | -